AGORA 1.03 Ruminococcus gnavus ATCC 29149: Vitamin B6 metabolism
Organism: Ruminococcus gnavus ATCC 29149
8 reactions and 6 genes.

- 2-Amino-3-oxo-4-phosphonooxybutyrate + proton -> 3-Amino-2-oxopropyl phosphate + carbon dioxide in the cytosol. 4-hydroxythreonine-4-phosphate dehydrogenase, no gene assigned.
- D-Erythrose 4-phosphate + Water + Nicotinamide adenine dinucleotide <-> 4-Phospho-D-erythronate + 2 proton + Nicotinamide adenine dinucleotide - reduced in the cytosol. Erythrose 4-phosphate dehydrogenase (EC 1.2.1.72), encoded by 411470.6.peg.1526.
- Glyceraldehyde 3-phosphate + L-glutamine + D-ribulose 5-phosphate(2-) -> L-glutamate(1-) + 3 Water + proton + hydrogenphosphate + Pyridoxal 5-phosphate in the cytosol. Pyridoxine biosynthesis glutamine amidotransferase, encoded by 411470.6.peg.1543 and 411470.6.peg.1544.
- L-glutamate(1-) + 2-Oxo-3-hydroxy-4-phosphobutanoate <-> 2-Oxoglutarate + O-Phospho-4-hydroxy-L-threonine in the cytosol. O-Phospho-4-hydroxy-L-threonine:2-oxoglutarate aminotransferase (EC 2.6.1.52), encoded by 411470.6.peg.495.
- Water + O-Phospho-4-hydroxy-L-threonine -> 4-Hydroxy-L-threonine + hydrogenphosphate in the cytosol. 4-Hydroxy-L-threonine synthase (EC 4.2.3, 4.2.3.1), encoded by 411470.6.peg.2911.
- ATP + Pyridoxamine -> ADP + proton + Pyridoxamine 5-phosphate in the cytosol. Pyridoxamine Kinase (EC 2.7.1.35), encoded by 411470.6.peg.2675.
- ATP + Pyridoxal -> ADP + proton + Pyridoxal 5-phosphate in the cytosol. Pyridoxal Kinase (EC 2.7.1.35), encoded by 411470.6.peg.2675.
- ATP + Pyridoxine -> ADP + proton + Pyridoxine 5-phosphate in the cytosol. Pyridoxine Kinase (EC 2.7.1.35), encoded by 411470.6.peg.2675.

Genes: 411470.6.peg.2911, 411470.6.peg.1526, 411470.6.peg.495, 411470.6.peg.1543, 411470.6.peg.1544, 411470.6.peg.2675